# Folate biosynthesis - Thermotoga sp. 2812B
KEGG pathway thq00790
Organism: Thermotoga sp. 2812B (Prokaryotes > Bacteria > Thermotogota > Thermotoga)
Derived from the reference map by orthology, which does not show that the pathway is active here.
Class: Metabolism > Metabolism of cofactors and vitamins

Tetrahydrofolate biosynthesis, GTP => THF (module M00126, partly present):
Step 1: GTP => Formamidopyrimidine nucleoside triphosphate. GTP + H2O <=> Formamidopyrimidine nucleoside triphosphate (R00428, EC 3.5.4.16). Catalysed by GTP cyclohydrolase IB: T2812B_04590.
Step 2: Formamidopyrimidine nucleoside triphosphate => 2,5-Diaminopyrimidine nucleoside triphosphate. Formamidopyrimidine nucleoside triphosphate + H2O <=> 2,5-Diaminopyrimidine nucleoside triphosphate + Formate (R05046, EC 3.5.4.16). Catalysed by GTP cyclohydrolase IB: T2812B_04590.
Step 3: 2,5-Diaminopyrimidine nucleoside triphosphate <=> 2,5-Diamino-6-(5'-triphosphoryl-3',4'-trihydroxy-2'-oxopentyl)-amino-4-oxopyrimidine (R05048, EC 3.5.4.16). Catalysed by GTP cyclohydrolase IB: T2812B_04590.
Step 4: 2,5-Diamino-6-(5'-triphosphoryl-3',4'-trihydroxy-2'-oxopentyl)-amino-4-oxopyrimidine => 7,8-Dihydroneopterin 3'-triphosphate. 7,8-Dihydroneopterin 3'-triphosphate + H2O <=> 2,5-Diamino-6-(5'-triphosphoryl-3',4'-trihydroxy-2'-oxopentyl)-amino-4-oxopyrimidine (R04639, EC 3.5.4.16). Catalysed by GTP cyclohydrolase IB: T2812B_04590.
Step 5: 7,8-Dihydroneopterin 3'-triphosphate => Dihydroneopterin phosphate. Reaction R04638. No gene is listed for this step.
Step 6: Dihydroneopterin phosphate => 7,8-Dihydroneopterin. Reaction R04621. No gene is listed for this step.
  Alternative to steps 5-6: 7,8-Dihydroneopterin 3'-triphosphate => 7,8-Dihydroneopterin. 7,8-Dihydroneopterin 3'-triphosphate + 3 H2O <=> 7,8-Dihydroneopterin + 3 Orthophosphate (R04620, EC 3.1.3.1). Catalysed by alkaline phosphatase: T2812B_04025.
Step 7: 7,8-Dihydroneopterin => 6-(Hydroxymethyl)-7,8-dihydropterin. Reaction R03504. No gene is listed for this step.
Step 8: 6-(Hydroxymethyl)-7,8-dihydropterin => 6-Hydroxymethyl-7,8-dihydropterin diphosphate. ATP + 6-(Hydroxymethyl)-7,8-dihydropterin <=> AMP + 6-Hydroxymethyl-7,8-dihydropterin diphosphate (R03503, EC 2.7.6.3). Catalysed by 2-amino-4-hydroxy-6-hydroxymethyldihydropteridine diphosphokinase: T2812B_04580.
Step 9: From the product of step 7: 6-(Hydroxymethyl)-7,8-dihydropterin => Dihydropteroate. 6-(Hydroxymethyl)-7,8-dihydropterin + 4-Aminobenzoate <=> Dihydropteroate + H2O (R03066, EC 2.5.1.15). Catalysed by dihydropteroate synthase: T2812B_04585.
Step 10: From the product of step 8: 6-Hydroxymethyl-7,8-dihydropterin diphosphate => Dihydropteroate. 6-Hydroxymethyl-7,8-dihydropterin diphosphate + 4-Aminobenzoate <=> Diphosphate + Dihydropteroate (R03067, EC 2.5.1.15). Catalysed by dihydropteroate synthase: T2812B_04585.
Step 11: Dihydropteroate => Dihydrofolate. ATP + Dihydropteroate + L-Glutamate <=> ADP + Orthophosphate + Dihydrofolate (R02237, EC 6.3.2.12, 6.3.2.17). Catalysed by dihydrofolate synthase / folylpolyglutamate synthase: T2812B_03970.
Step 12: Dihydrofolate <=> Tetrahydrofolate. Tetrahydrofolate + NAD+ <=> Dihydrofolate + NADH + H+ (R00936, EC 1.5.1.3). Catalysed by dihydrofolate reductase: T2812B_06545. Alternatively: Tetrahydrofolate + NADP+ <=> Dihydrofolate + NADPH + H+ (R00939, EC 1.5.1.3). Catalysed by dihydrofolate reductase: T2812B_06545.

PreQ1 biosynthesis, GTP => 7-Aminomethyl-7-deazaguanine (module M00988, partly present):
Step 1: GTP => Formamidopyrimidine nucleoside triphosphate. Reaction R00428 (T2812B_04590), as in step 1 of module M00126.
Step 2: Formamidopyrimidine nucleoside triphosphate => 2,5-Diaminopyrimidine nucleoside triphosphate. Reaction R05046 (T2812B_04590), as in step 2 of module M00126.
Step 3: 2,5-Diaminopyrimidine nucleoside triphosphate => 2,5-Diamino-6-(5'-triphosphoryl-3',4'-trihydroxy-2'-oxopentyl)-amino-4-oxopyrimidine. Reaction R05048 (T2812B_04590), as in step 3 of module M00126.
Step 4: 2,5-Diamino-6-(5'-triphosphoryl-3',4'-trihydroxy-2'-oxopentyl)-amino-4-oxopyrimidine => 7,8-Dihydroneopterin 3'-triphosphate. Reaction R04639 (T2812B_04590), as in step 4 of module M00126.
Step 5: 7,8-Dihydroneopterin 3'-triphosphate => 6-Carboxy-5,6,7,8-tetrahydropterin. 7,8-Dihydroneopterin 3'-triphosphate + H2O <=> 6-Carboxy-5,6,7,8-tetrahydropterin + Acetaldehyde + Triphosphate (R09959, EC 4.1.2.50). Catalysed by 6-pyruvoyltetrahydropterin/6-carboxytetrahydropterin synthase: T2812B_04595.
Step 6: 6-Carboxy-5,6,7,8-tetrahydropterin => 7-Carboxy-7-carbaguanine. Reaction R10002. No gene is listed for this step.
Step 7: 7-Carboxy-7-carbaguanine => 7-Cyano-7-carbaguanine. Reaction R09978. No gene is listed for this step.
Step 8: 7-Cyano-7-carbaguanine => 7-Aminomethyl-7-carbaguanine. 7-Aminomethyl-7-carbaguanine + 2 NADP+ <=> 7-Cyano-7-carbaguanine + 2 NADPH + 2 H+ (R07605, EC 1.7.1.13). Catalysed by 7-cyano-7-deazaguanine reductase: T2812B_00695.

Further reactions:
  GTP => 2,5-Diamino-6-(5-phospho-D-ribosylamino)pyrimidin-4(3H)-one. GTP + 4 H2O <=> Formate + 2,5-Diamino-6-(5-phospho-D-ribosylamino)pyrimidin-4(3H)-one + 2 Orthophosphate (R00425, EC 3.5.4.25). Catalysed by 3,4-dihydroxy 2-butanone 4-phosphate synthase / GTP cyclohydrolase II: T2812B_05030.
  7,8-Dihydroneopterin 3'-triphosphate => 6-Pyruvoyltetrahydropterin. 7,8-Dihydroneopterin 3'-triphosphate <=> 6-Pyruvoyltetrahydropterin + Triphosphate (R04286, EC 4.2.3.12). Catalysed by 6-pyruvoyltetrahydropterin/6-carboxytetrahydropterin synthase: T2812B_04595.
  4-(beta-D-Ribofuranosyl)aniline 5'-phosphate + 6-Hydroxymethyl-7,8-dihydropterin diphosphate => N-[(7,8-Dihydropterin-6-yl)methyl]-4-(beta-D-ribofuranosyl)aniline 5'-phosphate. 6-Hydroxymethyl-7,8-dihydropterin diphosphate + 4-(beta-D-Ribofuranosyl)aniline 5'-phosphate <=> N-[(7,8-Dihydropterin-6-yl)methyl]-4-(beta-D-ribofuranosyl)aniline 5'-phosphate + Diphosphate (R10339, EC 2.5.1.105). Catalysed by 7,8-dihydropterin-6-yl-methyl-4-(beta-D-ribofuranosyl)aminobenzene 5'-phosphate synthase: T2812B_05765.
  Dihydrofolate <=> Folate. Dihydrofolate + NAD+ <=> Folate + NADH + H+ (R02235, EC 1.5.1.3). Catalysed by dihydrofolate reductase: T2812B_06545.
  Folate => Tetrahydrofolate. Tetrahydrofolate + 2 NAD+ <=> Folate + 2 NADH + 2 H+ (R00937, EC 1.5.1.3). Catalysed by dihydrofolate reductase: T2812B_06545.
  Tetrahydrofolate <=> THF-L-glutamate. ATP + Tetrahydrofolate + L-Glutamate <=> ADP + Orthophosphate + THF-L-glutamate (R00942, EC 6.3.2.17). Catalysed by dihydrofolate synthase / folylpolyglutamate synthase: T2812B_03970.
  Folate => Tetrahydrofolate. Tetrahydrofolate + 2 NADP+ <=> Folate + 2 NADPH + 2 H+ (R00940, EC 1.5.1.3). Catalysed by dihydrofolate reductase: T2812B_06545.
  Dihydrofolate <=> Folate. Dihydrofolate + NADP+ <=> Folate + NADPH + H+ (R02236, EC 1.5.1.3). Catalysed by dihydrofolate reductase: T2812B_06545.
  7,8-Dihydrobiopterin => Tetrahydrobiopterin. Tetrahydrobiopterin + NADP+ <=> 7,8-Dihydrobiopterin + NADPH + H+ (R11765, EC 1.5.1.3). Catalysed by dihydrofolate reductase: T2812B_06545.
  THF-polyglutamate <=> THF-polyglutamate. ATP + THF-polyglutamate(n) + L-Glutamate <=> ADP + Orthophosphate + THF-polyglutamate(n+1) (R04241, EC 6.3.2.17). Catalysed by dihydrofolate synthase / folylpolyglutamate synthase: T2812B_03970.
